One subsystem of Lactobacillus casei strain HZ-1 (Tjmoutinho/Lactobacillus), a genome-scale metabolic model of Lacticaseibacillus casei: 8 reactions and 11 genes.
The model file names no subsystems; reactions are grouped by the subsystem or pathway that their identifiers have in BiGG, VMH, KEGG or MetaCyc, so a group may be only a fragment of its pathway.

- Pyruvate + D-methylmalonyl-CoA <-> Oxaloacetate + Propionyl-CoA in the cytosol. (S)-2-Methyl-3-oxopropanoyl-CoA:pyruvate carboxyltransferase (EC 2.1.3.1), encoded by 1582__SBML_DOTYSBML_DOT__peg_._2208.
- Pyruvate + Malonyl-CoA <-> Acetyl-CoA + Oxaloacetate in the cytosol. Malonyl-CoA:pyruvate carboxytransferase (EC 2.1.3.1), encoded by 1582__SBML_DOTYSBML_DOT__peg_._2208.
- CoA + 2-Oxobutyrate <-> Formate + Propionyl-CoA in the cytosol. propanoyl-CoA:formate C-propanoyltransferase (EC 2.3.1.-, 2.3.1.54), encoded by 1582__SBML_DOTYSBML_DOT__peg_._2159.
- Phosphate + Propionyl-CoA <-> CoA + Propionyl phosphate in the cytosol. propanoyl-CoA:phosphate propanoyltransferase (EC 2.3.1.-, 2.3.1.222, 2.3.1.8), encoded by 1582__SBML_DOTYSBML_DOT__peg_._644.
- ATP + Propionate <-> ADP + Propionyl phosphate in the cytosol. ATP:propanoate phosphotransferase (EC 2.7.2.1, 2.7.2.15), encoded by 1582__SBML_DOTYSBML_DOT__peg_._2881 or 1582__SBML_DOTYSBML_DOT__peg_._669.
- NADP + CoA + 3-Oxopropanoate <-> NADPH + H+ + Malonyl-CoA in the cytosol. 3-oxopropanoate:NADP+ oxidoreductase (CoA-malonylating) (EC 1.2.1.-, 1.2.1.18, 1.2.1.75), encoded by 1582__SBML_DOTYSBML_DOT__peg_._1480.
- H2O + D-methylmalonyl-CoA <-> CoA + H+ + Methylmalonate in the cytosol. (S)-Methylmalonyl-CoA hydrolase (EC 3.1.2.17), encoded by 1582__SBML_DOTYSBML_DOT__peg_._2522.
- NAD + 2-Hydroxybutyrate <-> NADH + H+ + 2-Oxobutyrate in the cytosol. 2-Hydroxybutyrate:NAD+ oxidoreductase (EC 1.1.1.27), encoded by 1582__SBML_DOTYSBML_DOT__peg_._1520 or 1582__SBML_DOTYSBML_DOT__peg_._1743 or 1582__SBML_DOTYSBML_DOT__peg_._1803 or 1582__SBML_DOTYSBML_DOT__peg_._696.

Subsystem: Propanoate metabolism